Nitrogen cycle - Nocardia sputorum
KEGG pathway nspu01310
Organism: Nocardia sputorum (Prokaryotes > Bacteria > Actinomycetota > Nocardia)
The steps and any description are KEGG's general ones. This genome's genes are matched to them by orthology.
Class: Pathway map

This map is essentially the same as map00910 Nitrogen metabolism, but an emphasis here is how chemical compounds are transformed as a biogeochemical cycle and how different microorganisms are involved in specific transformation processes represented by KEGG module M numbers. They include: nitrogen fixation of converting atmospheric nitrogen to ammonia by diazotrophs, such as Rhizobium and Klebsiella, nitrification or oxidation of ammonia to nitrite and nitrate by denitrifying bacteria, such as Nitrosospira, denitrification or reduction of nitrate ultimately to molecular nitrogen by denitrifying bacteria, such as Pseudomonas, dissimilatory nitrate reduction from nitrate to ammonia by many bacteria including Enterobacteria, and annamox or anaerobic ammonium oxidation for conversion of nitrite and ammonium ion directly to molecular nitrogen by certain Planctomycetota. In the nitrogen cycle, eukaryotes are involved only in the energy-consuming assimilatory nitrate reduction. More details of organism groups responsible for each transformation step can be viewed from Taxonomy mapping.

## Dissimilatory nitrate reduction, nitrate => ammonia (module M00530, complete in this genome)
1. Nitrate => Nitrite. Nitrite + Acceptor + H2O <=> Nitrate + Reduced acceptor (R00798, EC 1.7.99.-). Catalysed by nitrate reductase / nitrite oxidoreductase, alpha subunit: IFM12276_10440; nitrate reductase / nitrite oxidoreductase, beta subunit: narH (IFM12276_10430); nitrate reductase gamma subunit: IFM12276_10410. Alternatively: Nitrate + Hydroquinone <=> Nitrite + Quinone + H2O (R09497, EC 1.7.5.1). Catalysed by nitrate reductase / nitrite oxidoreductase, alpha subunit: IFM12276_10440; nitrate reductase / nitrite oxidoreductase, beta subunit: narH; nitrate reductase gamma subunit: IFM12276_10410.
2. Nitrite => Ammonia. Ammonia + 3 NAD+ + 2 H2O <=> Nitrite + 3 NADH + 3 H+ (R00787, EC 1.7.1.15). Catalysed by nitrite reductase (NADH) large subunit: IFM12276_10120; nitrite reductase (NADH) small subunit: IFM12276_10130.

## Modules complete in this genome
* Dissimilatory nitrate reduction, nitrate => ammonia (M00530)
